Inorganic Ion Transport and Metabolism in an organism or community that the file does not name
Subsystem of bin21.fa_assembly.RAST.mdl (vicru93/Community-scale-metabolic-modelling-in-AD), a genome-scale metabolic model of an organism or community that the file does not name. It holds 9 reactions and 21 genes.
The model file names no subsystems; reactions are grouped by the subsystem or pathway that their identifiers have in BiGG, VMH, KEGG or MetaCyc, so a group may be only a fragment of its pathway.

1. Cadmium-translocating P-type ATPase, EC 3.6.3.46, 3.6.3.3
   H2O [cytosol] + ATP [cytosol] + Cd2+ [cytosol] => ADP [cytosol] + Phosphate [cytosol] + H+ [cytosol] + Cd2+ [extracellular space]
   Genes: bin21.fa_assembly.RAST.CDS.980
   MetaNetX MNXR96495

2. phosphate-transporting ATPase, EC 3.6.3.27, 7.3.2.1
   H2O [cytosol] + ATP [cytosol] + Phosphate [extracellular space] => ADP [cytosol] + 2 Phosphate [cytosol] + H+ [cytosol]
   Genes: (bin21.fa_assembly.RAST.CDS.393_mRNA and bin21.fa_assembly.RAST.CDS.393) or (bin21.fa_assembly.RAST.CDS.1277_mRNA and bin21.fa_assembly.RAST.CDS.1277)
   MetaNetX MNXR102870

3. zinc transport via ABC system, EC 3.A.1.15.-, 7.2.2.s
   H2O [cytosol] + ATP [cytosol] + Zn2+ [extracellular space] => ADP [cytosol] + Phosphate [cytosol] + Zn2+ [cytosol] + H+ [cytosol]
   Genes: bin21.fa_assembly.RAST.CDS.1779_mRNA and bin21.fa_assembly.RAST.CDS.2245 and bin21.fa_assembly.RAST.CDS.1779 and bin21.fa_assembly.RAST.CDS.1780_mRNA and bin21.fa_assembly.RAST.CDS.2244 and bin21.fa_assembly.RAST.CDS.2244_mRNA and bin21.fa_assembly.RAST.CDS.2245_mRNA and bin21.fa_assembly.RAST.CDS.1780
   Rhea 29796; MetaNetX MNXR105281

4. Copper-transporting ATPase, EC 3.6.3.-, 3.6.3.4
   H2O [cytosol] + ATP [cytosol] + Cu2+ [cytosol] => ADP [cytosol] + Phosphate [cytosol] + Cu2+ [extracellular space] + H+ [cytosol]
   Genes: bin21.fa_assembly.RAST.CDS.980
   MetaNetX MNXR96950

5. Proton sodium antiport
   H+ [cytosol] + Na+ [extracellular space] <=> H+ [extracellular space] + Na+ [cytosol]
   Genes: (bin21.fa_assembly.RAST.CDS.1990 and bin21.fa_assembly.RAST.CDS.1990_mRNA and bin21.fa_assembly.RAST.CDS.1970 and bin21.fa_assembly.RAST.CDS.1970_mRNA) or (bin21.fa_assembly.RAST.CDS.1966 and bin21.fa_assembly.RAST.CDS.1966_mRNA and bin21.fa_assembly.RAST.CDS.1552 and bin21.fa_assembly.RAST.CDS.1552_mRNA)
   MetaNetX MNXR101803

6. Mercury (Hg+2) ABC transporter (periplasm)
   H2O [cytosol] + ATP [cytosol] + Hg2+ [cytosol] => ADP [cytosol] + Phosphate [cytosol] + H+ [cytosol] + Hg2+ [extracellular space]
   Genes: bin21.fa_assembly.RAST.CDS.980
   MetaNetX MNXR100623

7. ATP phosphohydrolase (ferric-ion-transporting), EC 3.6.3.30
   H2O [cytosol] + ATP [cytosol] + fe3 [extracellular space] => ADP [cytosol] + Phosphate [cytosol] + H+ [cytosol] + fe3 [cytosol]
   Rhea 12333; MetaNetX MNXR99525

8. enterobactin Fe(III) binding (spontaneous)
   Enterobactin + fe3 <=> Fe-enterochlin  (extracellular space)
   MetaNetX MNXR135812

9. nitrious oxide transport via diffusion (extracellular to periplasm)
   Nitrous oxide [cytosol] <=> Nitrous oxide [extracellular space]
   MetaNetX MNXR101797